Vitamin B6 metabolism in Homo sapiens
Subsystem of blankName (saracardoso/Metabolic_Models), a genome-scale metabolic model of Homo sapiens. It holds 11 reactions and 8 genes.

- H2O + pyridoxal-phosphate => Pi + pyridoxal in the cytosol. MAR04064 (EC 3.1.3.74), encoded by SH3BP1 or ENSG00000100101 or PHOSPHO2 or KLHL23 or PDXP. PMID 1322411, 14522954.
- ATP + pyridoxal => ADP + H+ + pyridoxal-phosphate in the cytosol. MAR04065 (EC 2.7.1.35), encoded by PDXK. PMID 6088736. Closed in the default model.
- H2O2 + pyridoxal <=> O2 + pyridoxine in the cytosol. MAR04071 (EC 1.1.3.12, 1.4.3.5), encoded by PNPO. PMID 6088736, 9601034.
- ATP + pyridoxine => ADP + H+ + pyridoxine-phosphate in the cytosol. MAR04066 (EC 2.7.1.35), encoded by PDXK. PMID 6088736. Closed in the default model.
- O2 + pyridoxine-phosphate => H2O2 + pyridoxal-phosphate in the cytosol. MAR04067 (EC 1.4.3.5), encoded by PNPO. PMID 6088736, 9601034. Closed in the default model.
- H2O + pyridoxine-phosphate => Pi + pyridoxine in the cytosol. MAR08725 (EC 3.1.3.74), encoded by PHOSPHO2 or PDXP. Closed in the default model.
- H2O + O2 + pyridoxal => 4-pyridoxate + H2O2 in the cytosol. MAR08102 (EC 1.2.3.1), encoded by AOX1.
- ATP + pyridoxamine => ADP + H+ + pyridoxamine-phosphate in the cytosol. MAR04068 (EC 2.7.1.35), encoded by PDXK. PMID 6088736. Closed in the default model.
- H2O + O2 + pyridoxamine-phosphate => H+ + H2O2 + NH3 + pyridoxal-phosphate in the cytosol. MAR04069 (EC 1.4.3.5), encoded by PNPO. PMID 6088736, 9601034. Closed in the default model.
- H2O + pyridoxamine-phosphate => Pi + pyridoxamine in the cytosol. MAR08724 (EC 3.1.3.74), encoded by PHOSPHO2 or PDXP. Closed in the default model.
- H2O + O2 + pyridoxamine => H+ + H2O2 + NH3 + pyridoxal in the cytosol. MAR04070 (EC 1.4.3.5), encoded by PNPO. PMID 6088736, 9601034.

Genes: SH3BP1, ENSG00000100101, PHOSPHO2, KLHL23, PDXP, PDXK, PNPO, AOX1